KBase model GCF_000269985.1, a genome-scale metabolic model of Kitasatospora setae KM-6054: subsystems with one or two reactions
The model file names no subsystems; reactions are grouped by the subsystem or pathway that their identifiers have in BiGG, VMH, KEGG or MetaCyc, so a group may be only a fragment of its pathway.

Biosynthesis of siderophore group nonribosomal peptides
1. Isochorismate pyruvate-hydrolase, EC 3.3.2.1
   H2O + Isochorismate => Pyruvate + 2,3-Dihydroxy-2,3-dihydrobenzoate  (cytosol)
   Genes: KSE_RS00825

Cysteine Metabolism
1. Sulfate adenyltransferase
   H2O + ATP + GTP + Sulfate <=> Phosphate + PPi + GDP + H+ + APS  (cytosol)
   Genes: KSE_RS09750 and KSE_RS09755
2. O3-acetyl-L-serine:thiosulfate 2-amino-2-carboxyethyltransferase (reducing, L-cysteine-forming), EC 2.5.1.47, 2.5.1.49
   H2S2O3 + O-Acetyl-L-serine + trdrd => Acetate + H+ + Sulfite + L-Cysteine + trdox  (cytosol)
   Genes: KSE_RS02535 and KSE_RS11135 and KSE_RS20875

glycerol-3-phosphate to cytochrome bo oxidase electron transfer
1. sn-glycerol 3-phosphate:ubiquinone-8 oxidoreductase, EC 1.1.5.3, 1.1.99.5
   Glycerol-3-phosphate + Ubiquinone-8 => Glycerone-phosphate + Ubiquinol-8  (cytosol)
   Genes: KSE_RS07665
2. anaerobic glycerol-3-phosphate dehydrogenase, EC 1.1.5.3, 1.1.99.5
   Glycerol-3-phosphate + 2-Demethylmenaquinone 8 => Glycerone-phosphate + 2-Demethylmenaquinol 8  (cytosol)
   Genes: KSE_RS07665

(aminomethyl)phosphonate degradation
1. diphosphate phosphohydrolase, EC 3.6.1.1
   H2O + PPi => 2 Phosphate + H+  (cytosol)
   Genes: KSE_RS21580

Methionine Metabolism
1. L-Serine hydro-lyase (adding homocysteine), EC 4.2.1.22
   L-Serine + Homocysteine <=> H2O + Cystathionine  (cytosol)
   Genes: KSE_RS23315

Ascorbate and aldarate metabolism
1. L-gulono-1,4-lactone:oxygen 2-oxidoreductase, EC 1.1.3.8
   O2 + L-Gulonolactone => H2O2 + L-xylo-Hexulonolactone  (cytosol)
   Genes: KSE_RS33530
2. rxn00449, EC 1.1.3.8
   L-Ascorbate + H+ <=> L-xylo-Hexulonolactone  (cytosol)
   Genes: KSE_RS33530

Amino acids and related molecules
1. D-O-Phosphoserine phosphohydrolase, EC 3.1.3.3
   H2O + D-O-Phosphoserine => Phosphate + D-Serine  (cytosol)
   Genes: KSE_RS02470

Transport, Vacuolar
1. H2Ot5
   H2O [cytosol] => H2O [extracellular space]
2. GLUt2
   L-Glutamate [extracellular space] + H+ [extracellular space] <=> L-Glutamate [cytosol] + H+ [cytosol]
   Genes: KSE_RS22145

Purine and Pyrimidine Biosynthesis
1. dihydroorotic acid (menaquinone-8), EC 1.3.3.1
   S-Dihydroorotate + Menaquinone 8 => Orotate + Menaquinol 8  (cytosol)
   Genes: KSE_RS06730

Transport, extracellular
1. calcium transport in/out via proton antiporter, EC 2.A.19.-.-
   Ca2+ [cytosol] + H+ [extracellular space] <=> Ca2+ [extracellular space] + H+ [cytosol]
   Genes: KSE_RS04035
2. D-mannose transport in via proton symport
   H+ [extracellular space] + D-Mannose [extracellular space] <=> H+ [cytosol] + D-Mannose [cytosol]
   Genes: KSE_RS33615

Cyanoamino acid metabolism
1. (5-Glutamyl)-peptide:amino-acid 5-glutamyltransferase, EC 2.3.2.2
   L-Glutamate + L-3-Cyanoalanine <=> H2O + gamma-Glutamyl-beta-cyanoalanine  (cytosol)
   Genes: KSE_RS31625

Vitamin B12 metabolism
1. Precorrin 3A + Oxygen <=> Precorrin 3B
   0.5 O2 + H+ + Precorrin 3A <=> Precorrin 3B  (cytosol)
   Genes: KSE_RS32035

Butirosin and neomycin biosynthesis
1. FMNH2:NAD+ oxidoreductase, EC 1.5.1.-, 1.5.1.29, 1.5.1.39
   NADH + FMN + 2 H+ => NAD + FMNH2  (cytosol)
   Genes: KSE_RS14575 and KSE_RS01570 and KSE_RS30325

Teichoic acid biosynthesis
1. trans-hexaprenyltranstransferase, EC 2.5.1.-, 2.5.1.30
   Isopentenyldiphosphate + all-trans-Hexaprenyl diphosphate => PPi + H+ + all-trans-Heptaprenyl diphosphate  (cytosol)
   Genes: KSE_RS08635 or KSE_RS22320 or KSE_RS08385

Peptidoglycan Metabolism
1. Undecaprenyl-diphospho-N-acetylmuramoyl-(N-acetylglucosamine)-, EC 6.3.1.2
   ATP + NH3 + Undecaprenyl-diphospho-N-acetylmuramoyl-(N-acetylglucosamine)-L-alanyl-D-glutamyl-L-lysyl-D-alanyl-D-alanine => ADP + Phosphate + H+ + Undecaprenyl-diphospho-N-acetylmuramoyl-(N-acetylglucosamine)-L-alanyl-D-glutaminyl-L-lysyl-D-alanyl-D-alanine  (cytosol)
   Genes: KSE_RS11515 and KSE_RS10975

Transport, Outer Membrane Porin
1. FE3t4
   fe3 [extracellular space] => fe3 [cytosol]
   Genes: KSE_RS01545 and KSE_RS01540 and KSE_RS20205 and KSE_RS31565
2. Potassium uptake, EC 1.A.1.-.-
   K+ [extracellular space] <=> K+ [cytosol]
   Genes: KSE_RS27150 and KSE_RS10370 and KSE_RS32530

1,3-propanediol biosynthesis (engineered)
1. D-glucose transport in via proton symport
   D-Glucose [extracellular space] + H+ [extracellular space] <=> D-Glucose [cytosol] + H+ [cytosol]
   Genes: KSE_RS33615

superoxide radicals degradation
1. Superoxide:superoxide oxidoreductase, EC 1.15.1.1
   2 H+ + 2 O2- => O2 + H2O2  (cytosol)
   Genes: KSE_RS17505

superpathway of chorismate metabolism
1. GTP 7,8-8,9-dihydrolase, EC 3.5.4.16
   H2O + GTP => Formate + H+ + 7,8-Dihydroneopterin 3'-triphosphate  (cytosol)
   Genes: KSE_RS21610
2. 1,4-dihydroxy-2-naphthoate octaprenyltransferase, EC 2.5.1.74
   1-4-Dihydroxy-2-naphthoate + Farnesylfarnesylgeraniol => CO2 + PPi + 2-Demethylmenaquinol 8  (cytosol)

choline-O-sulfate degradation
1. Choline sulfate sulfohydrolase, EC 3.1.6.6
   H2O + Choline sulfate => Sulfate + H+ + Choline  (cytosol)
   Genes: KSE_RS35555 and KSE_RS09130

Citric Acid Cycle
1. fumarate reductase, EC 1.3.99.1
   Fumarate + Menaquinol 8 <=> Succinate + Menaquinone 8  (cytosol)
   Genes: (KSE_RS15010 and KSE_RS35595) or (KSE_RS15000 and KSE_RS15005) or (KSE_RS35600 and KSE_RS15010 and KSE_RS15015 and KSE_RS35595)
2. fumarate reductase, EC 1.3.99.1
   Fumarate + 2-Demethylmenaquinol 8 <=> Succinate + 2-Demethylmenaquinone 8  (cytosol)
   Genes: (KSE_RS15010 and KSE_RS35595) or (KSE_RS15005 and KSE_RS15000) or (KSE_RS35600 and KSE_RS15010 and KSE_RS15015 and KSE_RS35595)

Oxidoreduction of electron transfer metabolites
1. NADH dehydrogenase (ubiquinone-8 & 3.5 protons), EC 1.6.5.3
   NADH [cytosol] + 4.5 H+ [cytosol] + Ubiquinone-8 [cytosol] <=> NAD [cytosol] + 3.5 H+ [extracellular space] + Ubiquinol-8 [cytosol]
   Genes: KSE_RS22250 and KSE_RS03285 and KSE_RS22305 and KSE_RS16280 and KSE_RS16285 and KSE_RS16760 and KSE_RS29510 and KSE_RS22265 and KSE_RS22310 and KSE_RS22290 and KSE_RS22255 and KSE_RS22260 and KSE_RS22300 and KSE_RS16250 and KSE_RS16270 and KSE_RS22285 and KSE_RS16260 and KSE_RS16295 and KSE_RS16255 and KSE_RS22315 and KSE_RS16290 and KSE_RS22275 and KSE_RS22280 and KSE_RS16275 and KSE_RS22270 and KSE_RS16265

rubber biosynthesis
1. Farnesyl diphosphate:Isopentenyl diphosphate farnesyl cistransferase, EC 2.5.1.-
   Isopentenyldiphosphate + Farnesyldiphosphate => PPi + H+ + trans,trans,cis-Geranylgeranyl diphosphate  (cytosol)
   Genes: KSE_RS36395

Lipids
1. acyl-CoA dehydrogenase (hexadecanoyl-CoA)
   NADH + H+ + (2E)-Hexadecenoyl-CoA => NAD + Palmitoyl-CoA  (cytosol)
   Genes: KSE_RS32590 and KSE_RS03275 and KSE_RS13565

heterolactic fermentation
1. rxn11040, EC 1.1.1.343, 1.1.1.44
   NAD + 6-Phospho-D-gluconate <=> NADH + CO2 + D-Ribulose5-phosphate  (cytosol)
   Genes: KSE_RS19350

ATP biosynthesis
1. F(1)-ATPase, EC 3.6.3.14, 7.1.2.2
   ADP [cytosol] + Phosphate [cytosol] + 4 H+ [extracellular space] <=> H2O [cytosol] + ATP [cytosol] + 3 H+ [cytosol]
   Genes: KSE_RS24765 and KSE_RS24760 and KSE_RS24755 and KSE_RS24775 and KSE_RS24770

Carbohydrates and related molecules
1. 6-phospho-beta-glucosidase
   H2O + Salicin-6P => D-glucose-6-phosphate + Saligenin  (cytosol)
   Genes: KSE_RS27110 and KSE_RS20170

adenosylcobalamin biosynthesis II (aerobic)
1. S-adenosyl-L-methionine:uroporphyrinogen-III C-methyltransferase, EC 2.1.1.107
   S-Adenosyl-L-methionine + UroporphyrinogenIII <=> S-Adenosyl-homocysteine + H+ + Precorrin 1  (cytosol)
   Genes: KSE_RS07195 and KSE_RS16600
2. S-adenosyl-L-methionine:precorrin-1 C-methyltransferase, EC 2.1.1.107
   S-Adenosyl-L-methionine + Precorrin 1 <=> S-Adenosyl-homocysteine + Precorrin 2  (cytosol)
   Genes: KSE_RS07195 and KSE_RS16600

D-Alanine metabolism
1. alanine racemase, EC 5.1.1.1
   L-Alanine <=> D-Alanine  (cytosol)
   Genes: KSE_RS15405
2. D-AlanineD-Alanine ligase (ADP-forming), EC 6.3.2.4
   ATP + 2 D-Alanine => ADP + Phosphate + H+ + Ala-Ala  (cytosol)

Butanoate metabolism
1. Acetoacetate:CoA ligase (AMP-forming), EC 6.2.1.16
   ATP + CoA + Acetoacetate => PPi + AMP + H+ + Acetoacetyl-CoA  (cytosol)
   Genes: (KSE_RS03320 and KSE_RS07540) or (KSE_RS37670 and KSE_RS38595 and KSE_RS28735 and KSE_RS12625 and KSE_RS34495 and KSE_RS08250 and KSE_RS29955 and KSE_RS01985 and KSE_RS36620 and KSE_RS33440 and KSE_RS20855 and KSE_RS16480 and KSE_RS00255 and KSE_RS29970 and KSE_RS34835 and KSE_RS20920 and KSE_RS33325 and KSE_RS32630 and KSE_RS35785 and KSE_RS00655 and KSE_RS32390 and KSE_RS33300 and KSE_RS36305 and KSE_RS07565 and KSE_RS18855 and KSE_RS11865 and KSE_RS18865 and KSE_RS19675 and KSE_RS13570 and KSE_RS38500 and KSE_RS37020 and KSE_RS08430 and KSE_RS31060 and KSE_RS31265 and KSE_RS28780 and KSE_RS12615 and KSE_RS10670 and KSE_RS28800 and KSE_RS39150 and KSE_RS16475 and KSE_RS03320 and KSE_RS07585 and KSE_RS26715 and KSE_RS00265 and KSE_RS38480 and KSE_RS08285 and KSE_RS37680 and KSE_RS38515 and KSE_RS32205 and KSE_RS28775 and KSE_RS34265 and KSE_RS00970 and KSE_RS11140 and KSE_RS06325 and KSE_RS11980 and KSE_RS36065 and KSE_RS10320 and KSE_RS09570 and KSE_RS36310 and KSE_RS28435 and KSE_RS32180 and KSE_RS28785 and KSE_RS13395)

superpathway of methylglyoxal degradation
1. D-lactate dehydrogenase, EC 1.1.-.-, 1.1.2.4, 1.1.5.-
   D-Lactate + Ubiquinone-8 => Pyruvate + Ubiquinol-8  (cytosol)
   Genes: KSE_RS04100

aerobic respiration I (cytochrome c)
1. dihydronicotinamide adenine dinucleotide-coenzyme Q reductase, EC 1.6.5.2, 1.6.5.3, 1.6.5.9
   NADH + H+ + Ubiquinone-8 => NAD + Ubiquinol-8  (cytosol)
   Genes: KSE_RS23080 and KSE_RS12640 and KSE_RS21360 and KSE_RS33635
2. fumarate reductase complex (i.e. FRD, involved in anaerobic respiration, repressed in aerobic respiration), EC 1.3.5.1, 1.3.99.1
   Succinate + Ubiquinone-8 <=> Fumarate + Ubiquinol-8  (cytosol)
   Genes: (KSE_RS15010 and KSE_RS35595) or (KSE_RS15000 and KSE_RS15005) or (KSE_RS35600 and KSE_RS15010 and KSE_RS15015 and KSE_RS35595)

acetoin degradation
1. acetyl-CoA:acetoin O-acetyltransferase, EC 2.3.1.190
   NAD + CoA + ACTN <=> NADH + Acetyl-CoA + H+ + Acetaldehyde  (cytosol)
   Genes: KSE_RS32160 and KSE_RS32155 and KSE_RS33280 and KSE_RS33275

ophiobolin F biosynthesis
1. geranylgeranyl-diphosphate:isopentenyl-diphosphate transtransferase, EC 2.5.1.81
   Isopentenyldiphosphate + Geranylgeranyl diphosphate => PPi + H+ + pendp  (cytosol)
   Genes: KSE_RS08635 or KSE_RS22320 or KSE_RS08385

Synthesis and degradation of ketone bodies
1. (R)-3-Hydroxybutanoate:NAD+ oxidoreductase, EC 1.1.1.30
   NAD + (R)-3-Hydroxybutanoate <=> NADH + H+ + Acetoacetate  (cytosol)
   Genes: KSE_RS10940 and KSE_RS11415
2. (S)-3-hydroxy-3-methylglutaryl-CoA acetoacetate-lyase (acetyl-CoA-forming), EC 4.1.3.4
   HMG-CoA <=> Acetyl-CoA + Acetoacetate  (cytosol)
   Genes: KSE_RS13195 and KSE_RS11635

enterobacterial common antigen biosynthesis
1. UDP-N-acetyl-D-glucosamine:undecaprenyl-phosphate N-acetyl-D-glucosamine phosphotransferase, EC 2.7.8.33
   UDP-N-acetylglucosamine + Undecaprenylphosphate <=> UMP + Undecaprenyl diphospho N-acetyl-glucosamine  (cytosol)
   Genes: KSE_RS24730

Quinone Biosynthesis
1. PPTT, EC 2.5.1.-, 2.5.1.33
   Isopentenyldiphosphate + pendp => PPi + H+ + all-trans-Hexaprenyl diphosphate  (cytosol)
   Genes: KSE_RS08635 or KSE_RS22320 or KSE_RS08385

L-methionine salvage from L-homocysteine
1. S-methylmethionine homocysteine transmethylase, EC 2.1.1.10
   Homocysteine + S-Methyl-L-methionine <=> 2 L-Methionine + H+  (cytosol)
   Genes: KSE_RS07635

pyruvate fermentation to hexanol (engineered)
1. trans-2-hexenoyl-CoA  reductase (NAD+), EC 1.3.1.44
   NADH + H+ + (2E)-Hexenoyl-CoA => NAD + Hexanoyl-CoA  (cytosol)
   Genes: KSE_RS32590 and KSE_RS03275 and KSE_RS13565

Phosphonate and phosphinate metabolism
1. (2-Aminoethyl)phosphonate:pyruvate aminotransferase, EC 2.6.1.37
   Pyruvate + Ciliatine <=> L-Alanine + Phosphonoacetaldehyde  (cytosol)
   Genes: KSE_RS11150

pyruvate to cytochrome bo oxidase electron transfer
1. pyruvic (cytochrome b1) dehydrogenase, EC 1.2.2.2, 1.2.5.1
   H2O + Pyruvate + Ubiquinone-8 => CO2 + Acetate + Ubiquinol-8  (cytosol)
   Genes: KSE_RS21070

long-chain fatty acid activation
1. acyl-coenzyme A ligase, EC 6.2.1.3
   ATP + CoA + ocdca => PPi + AMP + H+ + strcoa  (cytosol)
   Genes: KSE_RS37670 and KSE_RS38595 and KSE_RS28735 and KSE_RS12625 and KSE_RS34495 and KSE_RS08250 and KSE_RS29955 and KSE_RS01985 and KSE_RS36620 and KSE_RS16480 and KSE_RS33440 and KSE_RS20855 and KSE_RS00255 and KSE_RS29970 and KSE_RS34835 and KSE_RS20920 and KSE_RS33325 and KSE_RS32630 and KSE_RS35785 and KSE_RS00655 and KSE_RS32390 and KSE_RS36305 and KSE_RS33300 and KSE_RS18855 and KSE_RS07565 and KSE_RS11865 and KSE_RS18865 and KSE_RS19675 and KSE_RS13570 and KSE_RS38500 and KSE_RS28800 and KSE_RS37020 and KSE_RS31060 and KSE_RS31265 and KSE_RS28780 and KSE_RS12615 and KSE_RS10670 and KSE_RS08430 and KSE_RS39150 and KSE_RS16475 and KSE_RS03320 and KSE_RS07585 and KSE_RS26715 and KSE_RS00265 and KSE_RS38480 and KSE_RS08285 and KSE_RS37680 and KSE_RS38515 and KSE_RS32205 and KSE_RS28775 and KSE_RS34265 and KSE_RS00970 and KSE_RS11140 and KSE_RS06325 and KSE_RS11980 and KSE_RS36065 and KSE_RS10320 and KSE_RS09570 and KSE_RS36310 and KSE_RS28435 and KSE_RS32180 and KSE_RS28785 and KSE_RS13395
2. acyl-coenzyme A ligase, EC 6.2.1.3
   ATP + CoA + Myristic acid => PPi + AMP + H+ + Myristoyl-CoA  (cytosol)
   Genes: KSE_RS37670 and KSE_RS28785 and KSE_RS38595 and KSE_RS28735 and KSE_RS12625 and KSE_RS34495 and KSE_RS33440 and KSE_RS29955 and KSE_RS16480 and KSE_RS01985 and KSE_RS20855 and KSE_RS08250 and KSE_RS36620 and KSE_RS00255 and KSE_RS29970 and KSE_RS34835 and KSE_RS20920 and KSE_RS33325 and KSE_RS32630 and KSE_RS35785 and KSE_RS00655 and KSE_RS32390 and KSE_RS07565 and KSE_RS18855 and KSE_RS36305 and KSE_RS33300 and KSE_RS11865 and KSE_RS18865 and KSE_RS19675 and KSE_RS13570 and KSE_RS38500 and KSE_RS37020 and KSE_RS08430 and KSE_RS31060 and KSE_RS28800 and KSE_RS28780 and KSE_RS31265 and KSE_RS12615 and KSE_RS10670 and KSE_RS39150 and KSE_RS16475 and KSE_RS03320 and KSE_RS07585 and KSE_RS26715 and KSE_RS00265 and KSE_RS08285 and KSE_RS37680 and KSE_RS38515 and KSE_RS34265 and KSE_RS28775 and KSE_RS32205 and KSE_RS00970 and KSE_RS11140 and KSE_RS06325 and KSE_RS11980 and KSE_RS28435 and KSE_RS36065 and KSE_RS10320 and KSE_RS32180 and KSE_RS09570 and KSE_RS38480 and KSE_RS36310 and KSE_RS13395

Valine, leucine, and isoleucine metabolism
1. 3-Hydroxy-2-methylpropanoate:NAD+ oxidoreductase, EC 1.1.1.31
   NAD + 3-Hydroxyisobutyrate <=> NADH + H+ + 3-Oxo-2-methylpropanoate  (cytosol)
   Genes: KSE_RS27960 and KSE_RS07380 and KSE_RS36345 and KSE_RS09275 and KSE_RS27245
2. 3-isopropylmalate dehydrogenase
   NAD + 2-Isopropylmalate => NADH + CO2 + 4MOP  (cytosol)

Central Metabolism
1. 2-oxoglutarate synthase (rev), EC 1.2.7.3
   CO2 + H+ + Succinyl-CoA + Reducedferredoxin <=> CoA + 2-Oxoglutarate + Oxidizedferredoxin  (cytosol)
   Genes: KSE_RS22330 or KSE_RS22335

Carbon fixation pathways in prokaryotes
1. Succinate:(acceptor) oxidoreductase, EC 1.3.99.1
   Fumarate + FADH2 => FAD + Succinate + H+  (cytosol)
   Genes: KSE_RS15000 or KSE_RS15005 or (KSE_RS35600 and KSE_RS15010 and KSE_RS15015 and KSE_RS35595)

superpathway of cytosolic glycolysis (plants), pyruvate dehydrogenase and TCA cycle
1. 2-Oxoglutarate dehydrogenase complex, EC 1.2.1.M9, 1.2.4.2, 1.8.1.4
   NAD + CoA + 2-Oxoglutarate <=> NADH + CO2 + Succinyl-CoA  (cytosol)
   Genes: (KSE_RS24485 and KSE_RS29320) or (KSE_RS24485 and KSE_RS29320)

Channel-type facilitator
1. potassium transport out via proton antiport, EC 2.A.37.-.-
   H+ [extracellular space] + K+ [cytosol] <=> H+ [cytosol] + K+ [extracellular space]
   Genes: KSE_RS13070 and KSE_RS13075

trehalose biosynthesis I
1. UDPglucose:D-glucose-6-phosphate 1-alpha-D-glucosyltransferase, EC 2.4.1.15
   UDP-glucose + D-glucose-6-phosphate <=> UDP + Trehalose 6-phosphate  (cytosol)
   Genes: KSE_RS21725

Nucleotide Metabolism
1. adenylate kinase (Inorganic triphosphate)
   AMP + Triphosphate <=> ADP + PPi  (cytosol)
   Genes: KSE_RS15500

arsenic detoxification (mammals)
1. arsenite transporter via uniport
   Arsenite [cytosol] <=> Arsenite [extracellular space]
   Genes: KSE_RS00720

superpathway of histidine, purine, and pyrimidine biosynthesis
1. (S)-dihydroorotate:quinone oxidoreductase, EC 1.3.3.1, 1.3.5.2
   S-Dihydroorotate + Ubiquinone-8 => Orotate + Ubiquinol-8  (cytosol)
   Genes: KSE_RS06730

Respiration
1. Ferredoxin:NADP+ oxidoreductase, EC 1.18.1.2
   NADP + H+ + Reducedferredoxin <=> NADPH + Oxidizedferredoxin  (cytosol)
   Genes: KSE_RS05665

sedoheptulose bisphosphate bypass
1. ATP:Sedoheptulose 7-phosphate 1-phosphotransferase, EC 2.7.1.11
   ATP + Sedoheptulose7-phosphate <=> ADP + H+ + Sedoheptulose 1,7-bisphosphate  (cytosol)
   Genes: KSE_RS04095 and KSE_RS25470

pyruvate fermentation to ethanol II
1. pyruvate carboxy-lyase (acetaldehyde-forming), EC 4.1.1.1
   Pyruvate + H+ <=> CO2 + Acetaldehyde  (cytosol)
   Genes: KSE_RS33225

Alternate Carbon
1. S-adenosyl-L-methionine:(E)-prop-1-ene-1,2,3-tricarboxylate 2'-O-methyltransferase, EC 2.1.1.144
   S-Adenosyl-L-methionine + trans-Aconitate <=> S-Adenosyl-homocysteine + (E)-3-(Methoxycarbonyl)pent-2-enedioate  (cytosol)
   Genes: KSE_RS22855

pentose phosphate pathway (oxidative branch) I
1. D-glucose-6-phosphate:NADP+ 1-oxidoreductase, EC 1.1.1.363, 1.1.1.49
   NADP + D-glucose-6-phosphate <=> NADPH + H+ + 6-phospho-D-glucono-1-5-lactone  (cytosol)
   Genes: KSE_RS27450

Fatty acid activation
1. fatty-acid--CoA ligase (octadecenoate)
   ATP + CoA + octadecenoate => PPi + AMP + Octadecenoyl-CoA  (cytosol)
   Genes: KSE_RS37670 and KSE_RS38595 and KSE_RS28735 and KSE_RS12625 and KSE_RS34495 and KSE_RS08250 and KSE_RS29955 and KSE_RS01985 and KSE_RS36620 and KSE_RS33440 and KSE_RS20855 and KSE_RS16480 and KSE_RS00255 and KSE_RS29970 and KSE_RS34835 and KSE_RS20920 and KSE_RS33325 and KSE_RS32630 and KSE_RS35785 and KSE_RS00655 and KSE_RS32390 and KSE_RS33300 and KSE_RS36305 and KSE_RS07565 and KSE_RS18855 and KSE_RS11865 and KSE_RS18865 and KSE_RS19675 and KSE_RS13570 and KSE_RS38500 and KSE_RS37020 and KSE_RS08430 and KSE_RS31060 and KSE_RS31265 and KSE_RS28780 and KSE_RS12615 and KSE_RS10670 and KSE_RS28800 and KSE_RS39150 and KSE_RS16475 and KSE_RS03320 and KSE_RS07585 and KSE_RS26715 and KSE_RS00265 and KSE_RS38480 and KSE_RS08285 and KSE_RS37680 and KSE_RS38515 and KSE_RS32205 and KSE_RS28775 and KSE_RS34265 and KSE_RS00970 and KSE_RS11140 and KSE_RS06325 and KSE_RS11980 and KSE_RS36065 and KSE_RS10320 and KSE_RS09570 and KSE_RS36310 and KSE_RS28435 and KSE_RS32180 and KSE_RS28785 and KSE_RS13395

Lipid A-core biosynthesis (E. coli K-12)
1. heptosyltransferase I (LPS core synthesis), EC 2.4.-.-
   3 H+ + kdo2-lipid a + ADP-L-glycero-D-manno-heptose => ADP + heptosyl-kdo2-lipidA  (cytosol)
2. heptosyltransferase II (LPS core synthesis), EC 2.-.-.-
   ADP-L-glycero-D-manno-heptose + heptosyl-kdo2-lipidA => ADP + heptosyl-heptosyl-kdo2-lipidA  (cytosol)

D-arabinose degradation II
1. D-arabinose aldose-ketose-isomerase, EC 5.3.1.3
   D-Ribulose => D-Arabinose  (cytosol)

Fatty acid synthesis
1. b-ketoacyl synthetase (n-C18:1)
   15 NADPH + Acetyl-CoA + 22 H+ + 8 Malonyl-CoA => 7 H2O + 15 NADP + 9 CoA + 8 CO2 + octadecenoate  (cytosol)

L-lysine biosynthesis I
1. L-Aspartate-4-semialdehyde hydro-lyase (adding pyruvate and cyclizing), EC 4.2.1.52
   Pyruvate + L-Aspartate4-semialdehyde => 2 H2O + H+ + Dihydrodipicolinate  (cytosol)